Cardiolipin Biosynthesis CL(a-13:0/18:2(9Z,11Z)/i-12:0/18:2(9Z,11Z))[rac] (SMP0352353)

Organism: Homo sapiens
Category: Metabolite Pathway / Metabolic

Summary
Cardiolipin (CL) is an important component of the inner mitochondrial membrane where it constitutes about 20% of the total lipid composition. It is essential for the optimal function of numerous enzymes that are involved in mitochondrial energy metabolism (Wikipedia). Cardiolipin biosynthesis occurs mainly in the mitochondria, but there also exists an alternative synthesis route for CDP-diacylglycerol that takes place in the endoplasmic reticulum. This second route may supplement this pathway. All membrane-localized enzymes are coloured dark green in the image. First, dihydroxyacetone phosphate (or glycerone phosphate) from glycolysis is used by the cytosolic enzyme glycerol-3-phosphate dehydrogenase [NAD(+)] to synthesize sn-glycerol 3-phosphate. Second, the mitochondrial outer membrane enzyme glycerol-3-phosphate acyltransferase esterifies an acyl-group to the sn-1 position of sn-glycerol 3-phosphate to form 1-acyl-sn-glycerol 3-phosphate (lysophosphatidic acid or LPA). Third, the enzyme 1-acyl-sn-glycerol-3-phosphate acyltransferase converts LPA into phosphatidic acid (PA or 1,2-diacyl-sn-glycerol 3-phosphate) by esterifying an acyl-group to the sn-2 position of the glycerol backbone. PA is then transferred to the inner mitochondrial membrane to continue cardiolipin synthesis. Fourth, magnesium-dependent phosphatidate cytidylyltransferase catalyzes the conversion of PA into CDP-diacylglycerol. Fifth, CDP-diacylglycerol--glycerol-3-phosphate 3-phosphatidyltransferase synthesizes phosphatidylglycerophosphate (PGP). Sixth, phosphatidylglycerophosphatase and protein-tyrosine phosphatase dephosphorylates PGP to form phosphatidylglycerol (PG). Last, cardiolipin synthase catalyzes the synthesis of cardiolipin by transferring a phosphatidyl group from a second CDP-diacylglycerol to PG. It requires a divalent metal cation cofactor.

Reactions among these elements
1. Dihydroxyacetone phosphate + NADH => Glycerol 3-phosphate + NAD; catalyst: Glycerol-3-phosphate dehydrogenase [NAD(+)], cytoplasmic (GPD1)
2. Anteisotridecanoyl-CoA + Glycerol 3-phosphate => Coenzyme A + LysoPA(a-13:0/0:0); catalyst: Glycerol-3-phosphate acyltransferase (GPAM)
3. LysoPA(a-13:0/0:0) + (9Z,11Z)-Octadecadienoyl-CoA => PA(a-13:0/18:2(9Z,11Z)) + Coenzyme A; catalyst: 1-Acyl-sn-glycerol-3-phosphate acyltransferase epsilon (AGPAT5)
4. Cytidine triphosphate + PA(a-13:0/18:2(9Z,11Z)) => Pyrophosphate + CDP-DG(a-13:0/18:2(9Z,11Z)); catalyst: Phosphatidate cytidylyltransferase 2 (CDS2)
5. CDP-DG(a-13:0/18:2(9Z,11Z)) + Glycerol 3-phosphate => PGP(a-13:0/18:2(9Z,11Z)) + Cytidine monophosphate; catalyst: CDP-diacylglycerol--glycerol-3-phosphate 3-phosphatidyltransferase, mitochondrial (PGS1)

Proteins
Glycerol-3-phosphate dehydrogenase [NAD(+)], cytoplasmic (GPD1, P21695); 1-Acyl-sn-glycerol-3-phosphate acyltransferase epsilon (AGPAT5, Q9NUQ2); Phosphatidate cytidylyltransferase 2 (CDS2, O95674); CDP-diacylglycerol--glycerol-3-phosphate 3-phosphatidyltransferase, mitochondrial (PGS1, Q32NB8); Phosphatidylglycerophosphatase and protein-tyrosine phosphatase 1 (PTPMT1, Q8WUK0); Cardiolipin synthase (CRLS1, Q9UJA2); Glycerol-3-phosphate acyltransferase

Genes in the diagram
GPAM

Metabolites
(9Z,11Z)-Octadecadienoyl-CoA; Anteisotridecanoyl-CoA; CDP-DG(a-13:0/18:2(9Z,11Z)); CDP-DG(i-12:0/18:2(9Z,11Z)); Coenzyme A; Cytidine monophosphate; Cytidine triphosphate; Dihydroxyacetone phosphate; Glycerol 3-phosphate; Hydrogen Ion; LysoPA(a-13:0/0:0); NAD; NADH; PA(a-13:0/18:2(9Z,11Z)); PG(16:0/16:0); PGP(a-13:0/18:2(9Z,11Z)); Phosphate; Pyrophosphate; Water

References
PMID 16678169, PMID 21173190, PMID 22409430, PMID 18238778, PMID 24549054, PMID 7772607, PMID 14702039, PMID 17974005